Cardiolipin Biosynthesis CL(22:5(4Z,7Z,10Z,13Z,16Z)/22:5(4Z,7Z,10Z,13Z,16Z)/20:5(5Z,8Z,11Z,14Z,17Z)/20:5(5Z,8Z,11Z,14Z,17Z)) (SMP0254220)

Organism: Homo sapiens
Category: Metabolite Pathway / Metabolic

Summary
Cardiolipin (CL) is an important component of the inner mitochondrial membrane where it constitutes about 20% of the total lipid composition. It is essential for the optimal function of numerous enzymes that are involved in mitochondrial energy metabolism (Wikipedia). Cardiolipin biosynthesis occurs mainly in the mitochondria, but there also exists an alternative synthesis route for CDP-diacylglycerol that takes place in the endoplasmic reticulum. This second route may supplement this pathway. All membrane-localized enzymes are coloured dark green in the image. First, dihydroxyacetone phosphate (or glycerone phosphate) from glycolysis is used by the cytosolic enzyme glycerol-3-phosphate dehydrogenase [NAD(+)] to synthesize sn-glycerol 3-phosphate. Second, the mitochondrial outer membrane enzyme glycerol-3-phosphate acyltransferase esterifies an acyl-group to the sn-1 position of sn-glycerol 3-phosphate to form 1-acyl-sn-glycerol 3-phosphate (lysophosphatidic acid or LPA). Third, the enzyme 1-acyl-sn-glycerol-3-phosphate acyltransferase converts LPA into phosphatidic acid (PA or 1,2-diacyl-sn-glycerol 3-phosphate) by esterifying an acyl-group to the sn-2 position of the glycerol backbone. PA is then transferred to the inner mitochondrial membrane to continue cardiolipin synthesis. Fourth, magnesium-dependent phosphatidate cytidylyltransferase catalyzes the conversion of PA into CDP-diacylglycerol. Fifth, CDP-diacylglycerol--glycerol-3-phosphate 3-phosphatidyltransferase synthesizes phosphatidylglycerophosphate (PGP). Sixth, phosphatidylglycerophosphatase and protein-tyrosine phosphatase dephosphorylates PGP to form phosphatidylglycerol (PG). Last, cardiolipin synthase catalyzes the synthesis of cardiolipin by transferring a phosphatidyl group from a second CDP-diacylglycerol to PG. It requires a divalent metal cation cofactor.

Proteins
Glycerol-3-phosphate dehydrogenase [NAD(+)], cytoplasmic (GPD1, P21695); 1-Acyl-sn-glycerol-3-phosphate acyltransferase epsilon (AGPAT5, Q9NUQ2); Phosphatidate cytidylyltransferase 2 (CDS2, O95674); CDP-diacylglycerol--glycerol-3-phosphate 3-phosphatidyltransferase, mitochondrial (PGS1, Q32NB8); Phosphatidylglycerophosphatase and protein-tyrosine phosphatase 1 (PTPMT1, Q8WUK0); Cardiolipin synthase (CRLS1, Q9UJA2); Glycerol-3-phosphate acyltransferase

Genes in the diagram
GPAM

Metabolites
CDP-DG(20:5(5Z,8Z,11Z,14Z,17Z)/20:5(5Z,8Z,11Z,14Z,17Z)); CDP-DG(22:5(4Z,7Z,10Z,13Z,16Z)/22:5(4Z,7Z,10Z,13Z,16Z)); Coenzyme A; Cytidine monophosphate; Cytidine triphosphate; Dihydroxyacetone phosphate; Glycerol 3-phosphate; Hydrogen Ion; LysoPA(22:5(4Z,7Z,10Z,13Z,16Z)/0:0); NAD; NADH; Osbondoyl-CoA; PA(22:5(4Z,7Z,10Z,13Z,16Z)/22:5(4Z,7Z,10Z,13Z,16Z)); PG(16:0/16:0); PGP(22:5(4Z,7Z,10Z,13Z,16Z)/22:5(4Z,7Z,10Z,13Z,16Z)); Phosphate; Pyrophosphate; Water

Reactions among these elements
1. Dihydroxyacetone phosphate + NADH => Glycerol 3-phosphate + NAD; catalyst: Glycerol-3-phosphate dehydrogenase [NAD(+)], cytoplasmic (GPD1)
2. Osbondoyl-CoA + Glycerol 3-phosphate => Coenzyme A + LysoPA(22:5(4Z,7Z,10Z,13Z,16Z)/0:0); catalyst: Glycerol-3-phosphate acyltransferase (GPAM)
3. LysoPA(22:5(4Z,7Z,10Z,13Z,16Z)/0:0) + Osbondoyl-CoA => PA(22:5(4Z,7Z,10Z,13Z,16Z)/22:5(4Z,7Z,10Z,13Z,16Z)) + Coenzyme A; catalyst: 1-Acyl-sn-glycerol-3-phosphate acyltransferase epsilon (AGPAT5)
4. Cytidine triphosphate + PA(22:5(4Z,7Z,10Z,13Z,16Z)/22:5(4Z,7Z,10Z,13Z,16Z)) => Pyrophosphate + CDP-DG(22:5(4Z,7Z,10Z,13Z,16Z)/22:5(4Z,7Z,10Z,13Z,16Z)); catalyst: Phosphatidate cytidylyltransferase 2 (CDS2)
5. CDP-DG(22:5(4Z,7Z,10Z,13Z,16Z)/22:5(4Z,7Z,10Z,13Z,16Z)) + Glycerol 3-phosphate => PGP(22:5(4Z,7Z,10Z,13Z,16Z)/22:5(4Z,7Z,10Z,13Z,16Z)) + Cytidine monophosphate; catalyst: CDP-diacylglycerol--glycerol-3-phosphate 3-phosphatidyltransferase, mitochondrial (PGS1)

References
PMID 16678169, PMID 21173190, PMID 22409430, PMID 16460752, PMID 24549054, PMID 7772607, PMID 14702039, PMID 17974005